Transport, Inner Membrane in Clostridium asparagiforme DSM 15981
Subsystem of EMBL GEMs Clostridium asparagiforme DSM 15981, a genome-scale metabolic model of Clostridium asparagiforme DSM 15981. It holds 124 reactions and 102 genes.
The model file names no subsystems; reactions are grouped by the subsystem or pathway that their identifiers have in BiGG, VMH, KEGG or MetaCyc, so a group may be only a fragment of its pathway.

1. 1,2 diacylglycerol transport via flipping (periplasm to cytoplasm, n-C12:0)
   1,2-Diacyl-sn-glycerol (didodecanoyl, n-C12:0) [periplasm] → 1,2-Diacyl-sn-glycerol (didodecanoyl, n-C12:0) [cytosol]

2. 1,2 diacylglycerol transport via flipping (periplasm to cytoplasm, n-C14:0)
   1,2-Diacyl-sn-glycerol (ditetradecanoyl, n-C14:0) [periplasm] → 1,2-Diacyl-sn-glycerol (ditetradecanoyl, n-C14:0) [cytosol]

3. 1,2 diacylglycerol transport via flipping (periplasm to cytoplasm, n-C14:1)
   1,2-Diacyl-sn-glycerol (ditetradec-7-enoyl, n-C14:1) [periplasm] → 1,2-Diacyl-sn-glycerol (ditetradec-7-enoyl, n-C14:1) [cytosol]

4. 1,2 diacylglycerol transport via flipping (periplasm to cytoplasm, n-C16:1)
   1,2-Diacyl-sn-glycerol (dihexadec-9-enoyl, n-C16:1) [periplasm] → 1,2-Diacyl-sn-glycerol (dihexadec-9-enoyl, n-C16:1) [cytosol]

5. 1,2 diacylglycerol transport via flipping (periplasm to cytoplasm, n-C18:0)
   1,2-Diacyl-sn-glycerol (dioctadecanoyl, n-C18:0) [periplasm] → 1,2-Diacyl-sn-glycerol (dioctadecanoyl, n-C18:0) [cytosol]

6. 1,2 diacylglycerol transport via flipping (periplasm to cytoplasm, n-C18:1)
   1,2-Diacyl-sn-glycerol (dioctadec-11-enoyl, n-C18:1) [periplasm] → 1,2-Diacyl-sn-glycerol (dioctadec-11-enoyl, n-C18:1) [cytosol]

7. 2-Acyl-sn-glycero-3-phosphatidate (n-C18:0) transporter via facilitated diffusion (periplasm)
   2-octadecanoyl-sn-glycerol 3-phosphate [periplasm] → 2-octadecanoyl-sn-glycerol 3-phosphate [cytosol]

8. 2-Acyl-sn-glycero-3-phosphoethanolamine (n-C14:1) transporter via facilitated diffusion (periplasm)
   2-Acyl-sn-glycero-3-phosphoethanolamine (n-C14:1) [periplasm] → 2-Acyl-sn-glycero-3-phosphoethanolamine (n-C14:1) [cytosol]

9. 2-Acyl-sn-glycero-3-phosphoethanolamine (n-C16:0) transporter via facilitated diffusion (periplasm)
   2-Acyl-sn-glycero-3-phosphoethanolamine (n-C16:0) [periplasm] → 2-Acyl-sn-glycero-3-phosphoethanolamine (n-C16:0) [cytosol]

10. 2-Acyl-sn-glycero-3-phosphoethanolamine (n-C16:1) transporter via facilitated diffusion (periplasm)
   2-Acyl-sn-glycero-3-phosphoethanolamine (n-C16:1) [periplasm] → 2-Acyl-sn-glycero-3-phosphoethanolamine (n-C16:1) [cytosol]

11. 2-Acyl-sn-glycero-3-phosphoethanolamine (n-C18:0) transporter via facilitated diffusion (periplasm)
   2-Acyl-sn-glycero-3-phosphoethanolamine (n-C18:0) [periplasm] → 2-Acyl-sn-glycero-3-phosphoethanolamine (n-C18:0) [cytosol]

12. 2-Acyl-sn-glycero-3-phosphoglycerol (n-C12:0) transporter via facilitated diffusion (periplasm)
   2-Acyl-sn-glycero-3-phosphoglycerol (n-C12:0) [periplasm] → 2-Acyl-sn-glycero-3-phosphoglycerol (n-C12:0) [cytosol]

13. 2-Acyl-sn-glycero-3-phosphoglycerol (n-C14:0) transporter via facilitated diffusion (periplasm)
   2-Acyl-sn-glycero-3-phosphoglycerol (n-C14:0) [periplasm] → 2-Acyl-sn-glycero-3-phosphoglycerol (n-C14:0) [cytosol]

14. 2-Acyl-sn-glycero-3-phosphoglycerol (n-C16:0) transporter via facilitated diffusion (periplasm)
   2-Acyl-sn-glycero-3-phosphoglycerol (n-C16:0) [periplasm] → 2-Acyl-sn-glycero-3-phosphoglycerol (n-C16:0) [cytosol]

15. 3OXOADPt LPAREN pp RPAREN
   H+ [periplasm] + 3-Oxoadipate [periplasm] ⇌ H+ [cytosol] + 3-Oxoadipate [cytosol]

16. 4-hydroxybenzoaldehyde transport in via proton symport  (periplasm)
   H+ [periplasm] + 4-Hydroxybenzaldehyde [periplasm] → H+ [cytosol] + 4-Hydroxybenzaldehyde [cytosol]

17. 4 hydroxyphenylacetate transport in via proton symport periplasm
   H+ [periplasm] + 4-Hydroxyphenylacetate [periplasm] → H+ [cytosol] + 4-Hydroxyphenylacetate [cytosol]
   Genes: NQ535_RS11195 [WP_007713737_1]

18. N-Acetyl-D-glucosamine transport via PEP:Pyr PTS  (periplasm)
   Phosphoenolpyruvate [cytosol] + N-Acetyl-D-glucosamine [periplasm] → N-Acetyl-D-glucosamine 6-phosphate [cytosol] + Pyruvate [cytosol]
   Genes: (nagE [WP_007712606_1] and NQ535_RS13065 [WP_007712607_1]) or (WP_007705290.1 and NQ535_RS13065 [WP_007712607_1] and NQ535_RS10435 [WP_007714098_1])

19. Acetate reversible transport via proton symport (periplasm)
   Acetate [periplasm] + H+ [periplasm] ⇌ Acetate [cytosol] + H+ [cytosol]
   Genes: WP_007709007.1

20. Adenine transport via proton symport (reversible) (periplasm)
   Adenine [periplasm] + H+ [periplasm] ⇌ Adenine [cytosol] + H+ [cytosol]
   Genes: NQ535_RS00660 [WP_007706597_1] or WP_007709972.1 or NQ535_RS16760 [WP_007717852_1]

21. D-alanyl-D-alanine (DalaDala) transport via ABC system (periplasm)
   ATP [cytosol] + H2O [cytosol] + D-Alanyl-D-alanine [periplasm] → ADP [cytosol] + D-Alanyl-D-alanine [cytosol] + H+ [cytosol] + Phosphate [cytosol]
   Genes: (NQ535_RS01340 [WP_007707038_1] and NQ535_RS01385 [WP_007707056_1] and NQ535_RS09205 [WP_007714755_1] and NQ535_RS25360 [WP_040413161_1] and WP_083790264.1) or (NQ535_RS01340 [WP_007707038_1] and NQ535_RS09205 [WP_007714755_1] and WP_007717637.1 and NQ535_RS25360 [WP_040413161_1] and WP_083790264.1)

22. L-alanine transport in via sodium symport (periplasm)
   L-Alanine [periplasm] + Sodium [periplasm] → L-Alanine [cytosol] + Sodium [cytosol]
   Genes: NQ535_RS04335 [WP_007717285_1]

23. Arginine/agmatine antiport (periplasm)
   Agmatine [cytosol] + L-Arginine [periplasm] ⇌ L-Arginine [cytosol] + Agmatine [periplasm]

24. Benzyl alcohol transport in via proton symport (periplasm)
   H+ [periplasm] + Benzyl alcohol [periplasm] → H+ [cytosol] + Benzyl alcohol [cytosol]

25. Cellobiose transport via PEPPyr PTS
   Phosphoenolpyruvate [cytosol] + Cellobiose [extracellular space] → Pyruvate [cytosol] + 6pgg c [cytosol]
   Genes: (WP_007710050.1 and NQ535_RS20050 [WP_007710252_1] and celB [WP_007718332_1]) or (WP_007710050.1 and NQ535_RS20050 [WP_007710252_1] and celB [WP_007718332_1] and NQ535_RS15595 [WP_007718503_1] and NQ535_RS06040 [WP_040412227_1])

26. L-Cysteinylglycine (Cys-Gly) transport via ABC system (periplasm)
   ATP [cytosol] + H2O [cytosol] + Cys-Gly [periplasm] → ADP [cytosol] + Cys-Gly [cytosol] + H+ [cytosol] + Phosphate [cytosol]
   Genes: (NQ535_RS01340 [WP_007707038_1] and NQ535_RS01385 [WP_007707056_1] and NQ535_RS09205 [WP_007714755_1] and NQ535_RS25360 [WP_040413161_1] and WP_083790264.1) or (NQ535_RS01340 [WP_007707038_1] and NQ535_RS09205 [WP_007714755_1] and WP_007717637.1 and NQ535_RS25360 [WP_040413161_1] and WP_083790264.1)

27. Choline transport via proton symport (periplasm)
   Choline [periplasm] + H+ [periplasm] → Choline [cytosol] + H+ [cytosol]
   Genes: NQ535_RS22830 [WP_007708629_1] or NQ535_RS06805 [WP_007715952_1]

28. Chitobiose transport via PEP:Pyr PTS (periplasm)
   Phosphoenolpyruvate [cytosol] + N,N'-diacetylchitobiose [periplasm] → Diacetylchitobiose-6-phosphate [cytosol] + Pyruvate [cytosol]
   Genes: NQ535_RS10435 [WP_007714098_1]

29. CITt kt
   Citrate [periplasm] + H+ [periplasm] → Citrate [cytosol] + H+ [cytosol]
   Genes: WP_007717658.1

30. Copper transport via ABC system (periplasm), EC 3.6.3.4
   ATP [cytosol] + H2O [cytosol] + Cu2+ [periplasm] → ADP [cytosol] + Cu2+ [cytosol] + H+ [cytosol] + Phosphate [cytosol]
   Genes: NQ535_RS09400 [WP_007714655_1] and NQ535_RS09395 [WP_007714657_1] and NQ535_RS09390 [WP_007714658_1]

31. L-cysteine export via facilitated transport
   L-Cysteine [cytosol] → L-Cysteine [periplasm]
   Genes: WP_007707275.1 or NQ535_RS20605 [WP_007709807_1] or NQ535_RS10555 [WP_040411990_1]

32. D-arabinose transport via proton antiport (periplasm)
   H+ [periplasm] + D Arabinose [cytosol] → H+ [cytosol] + D Arabinose [periplasm]
   Genes: NQ535_RS11515 [WP_007713560_1]

33. Iron (II) transport via ABC system (GTP) (periplasm)
   GTP [cytosol] + H2O [cytosol] + Fe2+ [periplasm] → Fe2+ [cytosol] + GDP [cytosol] + H+ [cytosol] + Phosphate [cytosol]
   Genes: era [WP_007708789_1]

34. Iron (III) transport via ABC system (GTP) (periplasm)
   GTP [cytosol] + H2O [cytosol] + Fe3+ [periplasm] → Fe3+ [cytosol] + GDP [cytosol] + H+ [cytosol] + Phosphate [cytosol]
   Genes: era [WP_007708789_1]

35. Enterochelin transport2 via ABC system periplasm
   ATP [cytosol] + Enterochelin [cytosol] + H2O [cytosol] → ADP [cytosol] + H+ [cytosol] + Phosphate [cytosol] + Enterochelin [periplasm]
   Genes: WP_083790371.1

36. Fructoselysine transport via proton symport (periplasm)
   Fructoselysine [periplasm] + H+ [periplasm] → Fructoselysine [cytosol] + H+ [cytosol]
   Genes: NQ535_RS13790 [WP_024734894_1]

37. Fructose transport via PEP:Pyr PTS (f6p generating) (periplasm)
   Phosphoenolpyruvate [cytosol] + D-Fructose [periplasm] → D-Fructose 6-phosphate [cytosol] + Pyruvate [cytosol]
   Genes: (NQ535_RS02600 [WP_007705553_1] and NQ535_RS13065 [WP_007712607_1] and NQ535_RS06100 [WP_007716339_1] and NQ535_RS00100 [WP_024736729_1]) or (NQ535_RS13065 [WP_007712607_1] and NQ535_RS10435 [WP_007714098_1] and NQ535_RS06100 [WP_007716339_1] and WP_007717560.1 and NQ535_RS00100 [WP_024736729_1])

38. D-fructose transport via PEP:Pyr PTS (periplasm)
   Phosphoenolpyruvate [cytosol] + D-Fructose [periplasm] → D-Fructose 1-phosphate [cytosol] + Pyruvate [cytosol]
   Genes: (NQ535_RS20245 [WP_007710051_1] and NQ535_RS13065 [WP_007712607_1] and WP_007713602.1) or (NQ535_RS20245 [WP_007710051_1] and NQ535_RS13065 [WP_007712607_1] and WP_007713602.1 and NQ535_RS10435 [WP_007714098_1])

39. Fumarate transport via proton symport (2 H) (periplasm)
   Fumarate [periplasm] + 2 H+ [periplasm] → Fumarate [cytosol] + 2 H+ [cytosol]
   Genes: WP_007709007.1

40. Succinate:fumarate antiporter (periplasm)
   Succinate [cytosol] + Fumarate [periplasm] ⇌ Fumarate [cytosol] + Succinate [periplasm]
   Genes: WP_007708258.1

41. Succinate transport via proton symport (2 H) (periplasm)
   2 H+ [periplasm] + Succinate [periplasm] → 2 H+ [cytosol] + Succinate [cytosol]
   Genes: WP_007709007.1

42. Fumarate transport via proton symport (3 H) (periplasm)
   Fumarate [periplasm] + 3 H+ [periplasm] → Fumarate [cytosol] + 3 H+ [cytosol]
   Genes: WP_007708258.1

43. Sn-glycerol-3-phosphocholine transport via ABC system (periplasm)
   ATP [cytosol] + H2O [cytosol] + Sn-Glycero-3-phosphocholine [periplasm] → ADP [cytosol] + Sn-Glycero-3-phosphocholine [cytosol] + H+ [cytosol] + Phosphate [cytosol]
   Genes: (NQ535_RS02530 [WP_007705501_1] and NQ535_RS22910 [WP_007708598_1] and NQ535_RS22900 [WP_007708600_1] and WP_007716852.1) or (NQ535_RS02530 [WP_007705501_1] and NQ535_RS22900 [WP_007708600_1] and NQ535_RS20670 [WP_007709760_1] and WP_007710381.1)

44. Sn-glycerol-3-phosphoethanolamine transport via ABC system (periplasm)
   ATP [cytosol] + H2O [cytosol] + Sn-Glycero-3-phosphoethanolamine [periplasm] → ADP [cytosol] + Sn-Glycero-3-phosphoethanolamine [cytosol] + H+ [cytosol] + Phosphate [cytosol]
   Genes: (NQ535_RS02530 [WP_007705501_1] and NQ535_RS22910 [WP_007708598_1] and NQ535_RS22900 [WP_007708600_1] and WP_007716852.1) or (NQ535_RS02530 [WP_007705501_1] and NQ535_RS22900 [WP_007708600_1] and NQ535_RS20670 [WP_007709760_1] and WP_007710381.1)

45. Sn-glycerol-3-phosphoglycerol transport via ABC system (periplasm)
   ATP [cytosol] + H2O [cytosol] + Glycerophosphoglycerol [periplasm] → ADP [cytosol] + Glycerophosphoglycerol [cytosol] + H+ [cytosol] + Phosphate [cytosol]
   Genes: (NQ535_RS02530 [WP_007705501_1] and NQ535_RS22910 [WP_007708598_1] and NQ535_RS22900 [WP_007708600_1] and WP_007716852.1) or (NQ535_RS02530 [WP_007705501_1] and NQ535_RS22900 [WP_007708600_1] and NQ535_RS20670 [WP_007709760_1] and WP_007710381.1)

46. Sn-glycerol-3-phosphoethanolamine transport via ABC system (periplasm)
   ATP [cytosol] + H2O [cytosol] + Sn-Glycero-3-phospho-1-inositol [periplasm] → ADP [cytosol] + Sn-Glycero-3-phospho-1-inositol [cytosol] + H+ [cytosol] + Phosphate [cytosol]
   Genes: (NQ535_RS02530 [WP_007705501_1] and NQ535_RS22910 [WP_007708598_1] and NQ535_RS22900 [WP_007708600_1] and WP_007716852.1) or (NQ535_RS02530 [WP_007705501_1] and NQ535_RS22900 [WP_007708600_1] and NQ535_RS20670 [WP_007709760_1] and WP_007710381.1)

47. Sn-glycerol-3-phosphoserine transport via ABC system (periplasm)
   ATP [cytosol] + H2O [cytosol] + Glycerophosphoserine [periplasm] → ADP [cytosol] + Glycerophosphoserine [cytosol] + H+ [cytosol] + Phosphate [cytosol]
   Genes: (NQ535_RS02530 [WP_007705501_1] and NQ535_RS22910 [WP_007708598_1] and NQ535_RS22900 [WP_007708600_1] and WP_007716852.1) or (NQ535_RS02530 [WP_007705501_1] and NQ535_RS22900 [WP_007708600_1] and NQ535_RS20670 [WP_007709760_1] and WP_007710381.1)

48. D-galactose transport via ABC system (periplasm), EC 3.6.3.17
   ATP [cytosol] + H2O [cytosol] + D-Galactose [periplasm] → ADP [cytosol] + D-Galactose [cytosol] + H+ [cytosol] + Phosphate [cytosol]
   Genes: (NQ535_RS27655 [WP_007708067_1] and NQ535_RS20490 [WP_007709948_1] and NQ535_RS14595 [WP_007711672_1]) or (NQ535_RS14075 [WP_007712023_1] and NQ535_RS14055 [WP_007712035_1] and NQ535_RS10235 [WP_007714209_1]) or (NQ535_RS14075 [WP_007712023_1] and NQ535_RS14055 [WP_007712035_1] and NQ535_RS18130 [WP_024734258_1]) or (NQ535_RS27655 [WP_007708067_1] and NQ535_RS14605 [WP_007711662_1] and NQ535_RS14600 [WP_007711667_1] and NQ535_RS14595 [WP_007711672_1])

49. L-galactonate transport via proton symport (periplasm)
   L-Galactonate [periplasm] + H+ [periplasm] → L-Galactonate [cytosol] + H+ [cytosol]

50. D-glucose transport via ABC system (periplasm), EC 3.6.3.17
   ATP [cytosol] + H2O [cytosol] + D-Glucose [periplasm] → ADP [cytosol] + D-Glucose [cytosol] + H+ [cytosol] + Phosphate [cytosol]
   Genes: (NQ535_RS14075 [WP_007712023_1] and NQ535_RS14055 [WP_007712035_1] and NQ535_RS10235 [WP_007714209_1]) or (NQ535_RS14075 [WP_007712023_1] and NQ535_RS14055 [WP_007712035_1] and NQ535_RS18130 [WP_024734258_1])

51. D-gluconate transport via proton symport, reversible (periplasm)
   D-Gluconate [periplasm] + H+ [periplasm] ⇌ D-Gluconate [cytosol] + H+ [cytosol]
   Genes: NQ535_RS20365 [WP_007710008_1] or NQ535_RS09725 [WP_007714464_1] or NQ535_RS09300 [WP_024735519_1]

52. D-glucose transport via PEP:Pyr PTS (periplasm)
   Phosphoenolpyruvate [cytosol] + D-Glucose [periplasm] → D-Glucose 6-phosphate [cytosol] + Pyruvate [cytosol]
   Genes: (NQ535_RS02235 [WP_007705285_1] and NQ535_RS13065 [WP_007712607_1]) or (NQ535_RS02235 [WP_007705285_1] and NQ535_RS13065 [WP_007712607_1] and NQ535_RS10435 [WP_007714098_1] and NQ535_RS28355 [WP_083790284_1]) or (NQ535_RS02600 [WP_007705553_1] and NQ535_RS13065 [WP_007712607_1] and NQ535_RS06100 [WP_007716339_1] and NQ535_RS00100 [WP_024736729_1]) or (NQ535_RS13065 [WP_007712607_1] and NQ535_RS10435 [WP_007714098_1] and NQ535_RS06100 [WP_007716339_1] and WP_007717560.1 and NQ535_RS00100 [WP_024736729_1])

53. L-glutamate transport via proton symport, reversible (periplasm)
   L-Glutamate [periplasm] + H+ [periplasm] ⇌ L-Glutamate [cytosol] + H+ [cytosol]
   Genes: WP_007709316.1

54. Glycine betaine transport via proton symport (periplasm)
   Glycine betaine [periplasm] + H+ [periplasm] → Glycine betaine [cytosol] + H+ [cytosol]
   Genes: NQ535_RS06805 [WP_007715952_1]

55. Sn-Glycerol 2-phosphate transport via ABC system (periplasm)
   ATP [cytosol] + H2O [cytosol] + Glycerol 2-phosphate [periplasm] → ADP [cytosol] + Glycerol 2-phosphate [cytosol] + H+ [cytosol] + Phosphate [cytosol]
   Genes: NQ535_RS02530 [WP_007705501_1] and NQ535_RS22910 [WP_007708598_1] and NQ535_RS22900 [WP_007708600_1] and WP_007716852.1

56. Sn-Glycerol 3-phosphate transport via ABC system (periplasm), EC 3.6.3.20
   ATP [cytosol] + H2O [cytosol] + Glycerol 3-phosphate [periplasm] → ADP [cytosol] + Glycerol 3-phosphate [cytosol] + H+ [cytosol] + Phosphate [cytosol]
   Genes: (NQ535_RS02530 [WP_007705501_1] and NQ535_RS22910 [WP_007708598_1] and NQ535_RS22900 [WP_007708600_1] and WP_007716852.1) or (NQ535_RS02530 [WP_007705501_1] and NQ535_RS22900 [WP_007708600_1] and NQ535_RS20670 [WP_007709760_1] and WP_007710381.1)

57. Glycerol transport via channel (periplasm)
   Glycerol [cytosol] ⇌ Glycerol [periplasm]
   Genes: none (spontaneous)

58. Glycine transport in via proton symport (periplasm)
   Glycine [periplasm] + H+ [periplasm] → Glycine [cytosol] + H+ [cytosol]
   Genes: NQ535_RS06805 [WP_007715952_1]

59. Glycine transport in via sodium symport (periplasm)
   Glycine [periplasm] + Sodium [periplasm] → Glycine [cytosol] + Sodium [cytosol]
   Genes: NQ535_RS04335 [WP_007717285_1]

60. Guanine transport in via proton symport (periplasm)
   Guanine [periplasm] + H+ [periplasm] → Guanine [cytosol] + H+ [cytosol]
   Genes: NQ535_RS00660 [WP_007706597_1] or WP_007709972.1

61. H2O transport via diffusion (periplasm)
   H2O [periplasm] ⇌ H2O [cytosol]
   Genes: none (spontaneous)

62. Hypoxanthine transport in via proton symport (periplasm)
   H+ [periplasm] + Hypoxanthine [periplasm] → H+ [cytosol] + Hypoxanthine [cytosol]
   Genes: NQ535_RS00660 [WP_007706597_1]

63. Hypoxanthine transport (periplasm)
   Hypoxanthine [periplasm] ⇌ Hypoxanthine [cytosol]

64. ICITt kt
   H+ [periplasm] + Isocitrate [periplasm] ⇌ H+ [cytosol] + Isocitrate [cytosol]
   Genes: WP_007717658.1

65. L-isoleucine transport via ABC system (periplasm)
   ATP [cytosol] + H2O [cytosol] + L-Isoleucine [periplasm] → ADP [cytosol] + H+ [cytosol] + L-Isoleucine [cytosol] + Phosphate [cytosol]
   Genes: NQ535_RS01225 [WP_007706964_1] and WP_007706965.1 and NQ535_RS27670 [WP_007708081_1] and WP_081734341.1 and WP_083790370.1

66. L-leucine transport via ABC system (periplasm)
   ATP [cytosol] + H2O [cytosol] + L-Leucine [periplasm] → ADP [cytosol] + H+ [cytosol] + L-Leucine [cytosol] + Phosphate [cytosol]
   Genes: (NQ535_RS02705 [WP_007705630_1] and WP_007711584.1 and NQ535_RS13345 [WP_007712403_1] and NQ535_RS13335 [WP_007712406_1]) or (NQ535_RS01225 [WP_007706964_1] and WP_007706965.1 and NQ535_RS27670 [WP_007708081_1] and WP_081734341.1 and WP_083790370.1)

67. Malate transport via proton symport (2 H) (periplasm)
   2 H+ [periplasm] + L-Malate [periplasm] → 2 H+ [cytosol] + L-Malate [cytosol]
   Genes: WP_007709007.1

68. Maltose transport via PEP:Pyr PTS (periplasm)
   Phosphoenolpyruvate [cytosol] + Maltose [periplasm] → Maltose 6'-phosphate [cytosol] + Pyruvate [cytosol]
   Genes: (NQ535_RS02235 [WP_007705285_1] and NQ535_RS13065 [WP_007712607_1]) or (NQ535_RS02235 [WP_007705285_1] and NQ535_RS13065 [WP_007712607_1] and NQ535_RS10435 [WP_007714098_1] and NQ535_RS28355 [WP_083790284_1])

69. 2-O-alpha-mannosyl-D-glycerate transport via PEP:Pyr PTS (periplasm)
   Phosphoenolpyruvate [cytosol] + 2(alpha-D-Mannosyl)-D-glycerate [periplasm] → 2(alpha-D-Mannosyl-6-phosphate)-D-glycerate [cytosol] + Pyruvate [cytosol]
   Genes: mngA [WP_007708766_1] and NQ535_RS13065 [WP_007712607_1] and NQ535_RS10435 [WP_007714098_1]

70. Melibiose transport in via symport (periplasm)
   H+ [periplasm] + Melibiose [periplasm] → H+ [cytosol] + Melibiose [cytosol]
   Genes: NQ535_RS05435 [WP_007716682_1]

71. Mannitol transport via PEP:Pyr PTS (periplasm)
   Phosphoenolpyruvate [cytosol] + D-Mannitol [periplasm] → D-Mannitol 1-phosphate [cytosol] + Pyruvate [cytosol]
   Genes: NQ535_RS13065 [WP_007712607_1] and NQ535_RS23680 [WP_040411400_1]

72. Phosphatidate transport via ABC system (n-C12:0, periplasm)
   ATP [cytosol] + H2O [cytosol] + 1,2-didodecanoyl-sn-glycerol 3-phosphate [cytosol] → ADP [cytosol] + H+ [cytosol] + Phosphate [cytosol] + 1,2-didodecanoyl-sn-glycerol 3-phosphate [periplasm]
   Genes: NQ535_RS20480 [WP_007709954_1] or WP_007713271.1

73. Phosphatidate transport via ABC system (n-C14:0, periplasm)
   ATP [cytosol] + H2O [cytosol] + 1,2-ditetradecanoyl-sn-glycerol 3-phosphate [cytosol] → ADP [cytosol] + H+ [cytosol] + Phosphate [cytosol] + 1,2-ditetradecanoyl-sn-glycerol 3-phosphate [periplasm]
   Genes: NQ535_RS20480 [WP_007709954_1] or WP_007713271.1

74. Phosphatidate transport via ABC system (n-C14:1, periplasm)
   ATP [cytosol] + H2O [cytosol] + 1,2-ditetradec-7-enoyl-sn-glycerol 3-phosphate [cytosol] → ADP [cytosol] + H+ [cytosol] + Phosphate [cytosol] + 1,2-ditetradec-7-enoyl-sn-glycerol 3-phosphate [periplasm]
   Genes: NQ535_RS20480 [WP_007709954_1] or WP_007713271.1

75. Phosphatidate transport via ABC system (n-C16:0, periplasm)
   ATP [cytosol] + H2O [cytosol] + 1,2-dihexadecanoyl-sn-glycerol 3-phosphate [cytosol] → ADP [cytosol] + H+ [cytosol] + Phosphate [cytosol] + 1,2-dihexadecanoyl-sn-glycerol 3-phosphate [periplasm]
   Genes: NQ535_RS20480 [WP_007709954_1] or WP_007713271.1

76. Phosphatidate transport via ABC system (n-C16:1, periplasm)
   ATP [cytosol] + H2O [cytosol] + 1,2-dihexadec-9-enoyl-sn-glycerol 3-phosphate [cytosol] → ADP [cytosol] + H+ [cytosol] + Phosphate [cytosol] + 1,2-dihexadec-9-enoyl-sn-glycerol 3-phosphate [periplasm]
   Genes: NQ535_RS20480 [WP_007709954_1] or WP_007713271.1

77. Phosphatidate transport via ABC system (n-C18:0, periplasm)
   ATP [cytosol] + H2O [cytosol] + 1,2-dioctadecanoyl-sn-glycerol 3-phosphate [cytosol] → ADP [cytosol] + H+ [cytosol] + Phosphate [cytosol] + 1,2-dioctadecanoyl-sn-glycerol 3-phosphate [periplasm]
   Genes: NQ535_RS20480 [WP_007709954_1] or WP_007713271.1

78. Phosphatidate transport via ABC system (n-C18:1, periplasm)
   ATP [cytosol] + H2O [cytosol] + 1,2-dioctadec-11-enoyl-sn-glycerol 3-phosphate [cytosol] → ADP [cytosol] + H+ [cytosol] + Phosphate [cytosol] + 1,2-dioctadec-11-enoyl-sn-glycerol 3-phosphate [periplasm]
   Genes: NQ535_RS20480 [WP_007709954_1] or WP_007713271.1

79. Phosphatidylethanolamine transport via ABC system (n-C12:0, periplasm)
   ATP [cytosol] + H2O [cytosol] + Phosphatidylethanolamine (didodecanoyl, n-C12:0) [cytosol] → ADP [cytosol] + H+ [cytosol] + Phosphate [cytosol] + Phosphatidylethanolamine (didodecanoyl, n-C12:0) [periplasm]
   Genes: NQ535_RS20480 [WP_007709954_1] or WP_007713271.1

80. Phosphatidylethanolamine transport via ABC system (n-C14:0, periplasm)
   ATP [cytosol] + H2O [cytosol] + Phosphatidylethanolamine (ditetradecanoyl, n-C14:0) [cytosol] → ADP [cytosol] + H+ [cytosol] + Phosphate [cytosol] + Phosphatidylethanolamine (ditetradecanoyl, n-C14:0) [periplasm]
   Genes: NQ535_RS20480 [WP_007709954_1] or WP_007713271.1

81. Phosphatidylethanolamine transport via ABC system (n-C14:1, periplasm)
   ATP [cytosol] + H2O [cytosol] + Phosphatidylethanolamine (ditetradec-7-enoyl, n-C14:1) [cytosol] → ADP [cytosol] + H+ [cytosol] + Phosphate [cytosol] + Phosphatidylethanolamine (ditetradec-7-enoyl, n-C14:1) [periplasm]
   Genes: NQ535_RS20480 [WP_007709954_1] or WP_007713271.1

82. Phosphatidylethanolamine transport via ABC system (n-C16:0, periplasm)
   ATP [cytosol] + H2O [cytosol] + Phosphatidylethanolamine (dihexadecanoyl, n-C16:0) [cytosol] → ADP [cytosol] + H+ [cytosol] + Phosphate [cytosol] + Phosphatidylethanolamine (dihexadecanoyl, n-C16:0) [periplasm]
   Genes: NQ535_RS20480 [WP_007709954_1] or WP_007713271.1

83. Phosphatidylethanolamine transport via ABC system (n-C16:1, periplasm)
   ATP [cytosol] + H2O [cytosol] + Phosphatidylethanolamine (dihexadec-9enoyl, n-C16:1) [cytosol] → ADP [cytosol] + H+ [cytosol] + Phosphate [cytosol] + Phosphatidylethanolamine (dihexadec-9enoyl, n-C16:1) [periplasm]
   Genes: NQ535_RS20480 [WP_007709954_1] or WP_007713271.1

84. Phosphatidylethanolamine transport via ABC system (n-C18:0, periplasm)
   ATP [cytosol] + H2O [cytosol] + Phosphatidylethanolamine (dioctadecanoyl, n-C18:0) [cytosol] → ADP [cytosol] + H+ [cytosol] + Phosphate [cytosol] + Phosphatidylethanolamine (dioctadecanoyl, n-C18:0) [periplasm]
   Genes: NQ535_RS20480 [WP_007709954_1] or WP_007713271.1

85. Phosphatidylethanolamine transport via ABC system (n-C18:1, periplasm)
   ATP [cytosol] + H2O [cytosol] + Phosphatidylethanolamine (dioctadec-11-enoyl, n-C18:1) [cytosol] → ADP [cytosol] + H+ [cytosol] + Phosphate [cytosol] + Phosphatidylethanolamine (dioctadec-11-enoyl, n-C18:1) [periplasm]
   Genes: NQ535_RS20480 [WP_007709954_1] or WP_007713271.1

86. Phosphatidylglycerol transport via ABC system (n-C12:0, periplasm)
   ATP [cytosol] + H2O [cytosol] + Phosphatidylglycerol (didodecanoyl, n-C12:0) [cytosol] → ADP [cytosol] + H+ [cytosol] + Phosphate [cytosol] + Phosphatidylglycerol (didodecanoyl, n-C12:0) [periplasm]
   Genes: NQ535_RS20480 [WP_007709954_1] or WP_007713271.1

87. Phosphatidylglycerol transport via ABC system (n-C14:0, periplasm)
   ATP [cytosol] + H2O [cytosol] + Phosphatidylglycerol (ditetradecanoyl, n-C14:0) [cytosol] → ADP [cytosol] + H+ [cytosol] + Phosphate [cytosol] + Phosphatidylglycerol (ditetradecanoyl, n-C14:0) [periplasm]
   Genes: NQ535_RS20480 [WP_007709954_1] or WP_007713271.1

88. Phosphatidylglycerol transport via ABC system (n-C14:1, periplasm)
   ATP [cytosol] + H2O [cytosol] + Phosphatidylglycerol (ditetradec-7-enoyl, n-C14:1) [cytosol] → ADP [cytosol] + H+ [cytosol] + Phosphate [cytosol] + Phosphatidylglycerol (ditetradec-7-enoyl, n-C14:1) [periplasm]
   Genes: NQ535_RS20480 [WP_007709954_1] or WP_007713271.1

89. Phosphatidylglycerol transport via ABC system (n-C16:0, periplasm)
   ATP [cytosol] + H2O [cytosol] + Phosphatidylglycerol (dihexadecanoyl, n-C16:0) [cytosol] → ADP [cytosol] + H+ [cytosol] + Phosphate [cytosol] + Phosphatidylglycerol (dihexadecanoyl, n-C16:0) [periplasm]
   Genes: NQ535_RS20480 [WP_007709954_1] or WP_007713271.1

90. Phosphatidylglycerol transport via ABC system (n-C16:1, periplasm)
   ATP [cytosol] + H2O [cytosol] + Phosphatidylglycerol (dihexadec-9-enoyl, n-C16:1) [cytosol] → ADP [cytosol] + H+ [cytosol] + Phosphate [cytosol] + Phosphatidylglycerol (dihexadec-9-enoyl, n-C16:1) [periplasm]
   Genes: NQ535_RS20480 [WP_007709954_1] or WP_007713271.1

91. Phosphatidylglycerol transport via ABC system (n-C18:0, periplasm)
   ATP [cytosol] + H2O [cytosol] + Phosphatidylglycerol (dioctadecanoyl, n-C18:0) [cytosol] → ADP [cytosol] + H+ [cytosol] + Phosphate [cytosol] + Phosphatidylglycerol (dioctadecanoyl, n-C18:0) [periplasm]
   Genes: NQ535_RS20480 [WP_007709954_1] or WP_007713271.1

92. Phosphatidylglycerol transport via ABC system (n-C18:1, periplasm)
   ATP [cytosol] + H2O [cytosol] + Phosphatidylglycerol (dioctadec-11-enoyl, n-C18:1) [cytosol] → ADP [cytosol] + H+ [cytosol] + Phosphate [cytosol] + Phosphatidylglycerol (dioctadec-11-enoyl, n-C18:1) [periplasm]
   Genes: NQ535_RS20480 [WP_007709954_1] or WP_007713271.1

93. Phosphatidylglycerophosphate transport via ABC system (n-C12:0, periplasm)
   ATP [cytosol] + H2O [cytosol] + Phosphatidylglycerophosphate (didodecanoyl, n-C12:0) [cytosol] → ADP [cytosol] + H+ [cytosol] + Phosphate [cytosol] + Phosphatidylglycerophosphate (didodecanoyl, n-C12:0) [periplasm]
   Genes: NQ535_RS20480 [WP_007709954_1] or WP_007713271.1

94. Phosphatidylglycerophosphate transport via ABC system (n-C14:0, periplasm)
   ATP [cytosol] + H2O [cytosol] + Phosphatidylglycerophosphate (ditetradecanoyl, n-C14:0) [cytosol] → ADP [cytosol] + H+ [cytosol] + Phosphate [cytosol] + Phosphatidylglycerophosphate (ditetradecanoyl, n-C14:0) [periplasm]
   Genes: NQ535_RS20480 [WP_007709954_1] or WP_007713271.1

95. Phosphatidylglycerophosphate transport via ABC system (n-C14:1, periplasm)
   ATP [cytosol] + H2O [cytosol] + Phosphatidylglycerophosphate (ditetradec-7-enoyl, n-C14:1) [cytosol] → ADP [cytosol] + H+ [cytosol] + Phosphate [cytosol] + Phosphatidylglycerophosphate (ditetradec-7-enoyl, n-C14:1) [periplasm]
   Genes: NQ535_RS20480 [WP_007709954_1] or WP_007713271.1

96. Phosphatidylglycerophosphate transport via ABC system (n-C16:0, periplasm)
   ATP [cytosol] + H2O [cytosol] + Phosphatidylglycerophosphate (dihexadecanoyl, n-C16:0) [cytosol] → ADP [cytosol] + H+ [cytosol] + Phosphate [cytosol] + Phosphatidylglycerophosphate (dihexadecanoyl, n-C16:0) [periplasm]
   Genes: NQ535_RS20480 [WP_007709954_1] or WP_007713271.1

97. Phosphatidylglycerophosphate transport via ABC system (n-C16:1, periplasm)
   ATP [cytosol] + H2O [cytosol] + Phosphatidylglycerophosphate (dihexadec-9-enoyl, n-C16:1) [cytosol] → ADP [cytosol] + H+ [cytosol] + Phosphate [cytosol] + Phosphatidylglycerophosphate (dihexadec-9-enoyl, n-C16:1) [periplasm]
   Genes: NQ535_RS20480 [WP_007709954_1] or WP_007713271.1

98. Phosphatidylglycerophosphate transport via ABC system (n-C18:0, periplasm)
   ATP [cytosol] + H2O [cytosol] + Phosphatidylglycerophosphate (dioctadecanoyl, n-C18:0) [cytosol] → ADP [cytosol] + H+ [cytosol] + Phosphate [cytosol] + Phosphatidylglycerophosphate (dioctadecanoyl, n-C18:0) [periplasm]
   Genes: NQ535_RS20480 [WP_007709954_1] or WP_007713271.1

99. Phosphatidylglycerophosphate transport via ABC system (n-C18:1, periplasm)
   ATP [cytosol] + H2O [cytosol] + Phosphatidylglycerophosphate (dioctadec-11-enoyl, n-C18:1) [cytosol] → ADP [cytosol] + H+ [cytosol] + Phosphate [cytosol] + Phosphatidylglycerophosphate (dioctadec-11-enoyl, n-C18:1) [periplasm]
   Genes: NQ535_RS20480 [WP_007709954_1] or WP_007713271.1

100. Pantothenate sodium symporter (periplasm)
   Sodium [periplasm] + (R)-Pantothenate [periplasm] → Sodium [cytosol] + (R)-Pantothenate [cytosol]
   Genes: panF [WP_007718445_1]

101. Inorganic diphosphatase (one proton translocation) (periplasm), EC 3.6.1.1
   H2O [cytosol] + Diphosphate [cytosol] → 2 Phosphate [cytosol] + H+ [periplasm]
   Genes: NQ535_RS21045 [WP_007709477_1]

102. Na+/Propionate symporter (periplasm)
   Sodium [periplasm] + Propionate (n-C3:0) [periplasm] → Sodium [cytosol] + Propionate (n-C3:0) [cytosol]
   Genes: NQ535_RS02765 [WP_007706063_1]

103. L-Prolinylglycine (Pro-Gly) transport via ABC system (periplasm)
   ATP [cytosol] + H2O [cytosol] + L-Prolinylglycine [periplasm] → ADP [cytosol] + H+ [cytosol] + Phosphate [cytosol] + L-Prolinylglycine [cytosol]
   Genes: (NQ535_RS01340 [WP_007707038_1] and NQ535_RS01385 [WP_007707056_1] and NQ535_RS09205 [WP_007714755_1] and NQ535_RS25360 [WP_040413161_1] and WP_083790264.1) or (NQ535_RS01340 [WP_007707038_1] and NQ535_RS09205 [WP_007714755_1] and WP_007717637.1 and NQ535_RS25360 [WP_040413161_1] and WP_083790264.1)

104. Na+/Proline-L symporter (periplasm)
   Sodium [periplasm] + L-Proline [periplasm] → Sodium [cytosol] + L-Proline [cytosol]
   Genes: NQ535_RS02765 [WP_007706063_1]

105. Psicoselysine transport via proton symport (periplasm)
   H+ [periplasm] + Psicoselysine [periplasm] → H+ [cytosol] + Psicoselysine [cytosol]
   Genes: NQ535_RS13790 [WP_024734894_1]

106. Putrescine transport via ABC system (periplasm), EC 3.6.3.31
   ATP [cytosol] + H2O [cytosol] + Putrescine [periplasm] → ADP [cytosol] + H+ [cytosol] + Phosphate [cytosol] + Putrescine [cytosol]
   Genes: NQ535_RS09910 [WP_007714397_1] or (NQ535_RS03335 [WP_007706436_1] and NQ535_RS28255 [WP_007708299_1] and NQ535_RS26980 [WP_007719668_1] and NQ535_RS26985 [WP_007719669_1])

107. D-ribose transport via ABC system (periplasm), EC 3.6.3.17
   ATP [cytosol] + H2O [cytosol] + D-Ribose [periplasm] → ADP [cytosol] + H+ [cytosol] + Phosphate [cytosol] + D-Ribose [cytosol]
   Genes: WP_007718195.1 or (NQ535_RS27655 [WP_007708067_1] and NQ535_RS20490 [WP_007709948_1] and NQ535_RS14595 [WP_007711672_1]) or (NQ535_RS21460 [WP_007709204_1] and NQ535_RS21450 [WP_007709206_1] and NQ535_RS20330 [WP_007710019_1]) or (NQ535_RS21450 [WP_007709206_1] and NQ535_RS20330 [WP_007710019_1] and NQ535_RS25150 [WP_007718734_1]) or (NQ535_RS03360 [WP_007706455_1] and NQ535_RS21450 [WP_007709206_1] and rbsD [WP_007710383_1] and NQ535_RS05955 [WP_007716405_1]) or (NQ535_RS03360 [WP_007706455_1] and rbsD [WP_007710383_1] and NQ535_RS05955 [WP_007716405_1] and NQ535_RS25920 [WP_007719117_1]) or (NQ535_RS27655 [WP_007708067_1] and NQ535_RS14605 [WP_007711662_1] and NQ535_RS14600 [WP_007711667_1] and NQ535_RS14595 [WP_007711672_1])

108. Salmochelin S4 transport via ABC system periplasm
   ATP [cytosol] + H2O [cytosol] + Salmochelin-S4 [cytosol] → ADP [cytosol] + H+ [cytosol] + Phosphate [cytosol] + Salmochelin-S4 [periplasm]
   Genes: WP_083790371.1

109. Salicin transport via PEPPyr  periplasm
   Phosphoenolpyruvate [cytosol] + Salicin [periplasm] → Pyruvate [cytosol] + Salicin 6-phosphate [cytosol]
   Genes: NQ535_RS06045 [WP_007716371_1] and NQ535_RS04645 [WP_007717073_1] and NQ535_RS15940 [WP_024734574_1]

110. Uracil transport in via proton symport (periplasm)
   H+ [periplasm] + Uracil [periplasm] → H+ [cytosol] + Uracil [cytosol]
   Genes: uraA [WP_007706169_1]

111. Uridine transport in via proton symport (periplasm)
   H+ [periplasm] + Uridine [periplasm] ⇌ H+ [cytosol] + Uridine [cytosol]

112. L-valine transport via ABC system (periplasm)
   ATP [cytosol] + H2O [cytosol] + L-Valine [periplasm] → ADP [cytosol] + H+ [cytosol] + Phosphate [cytosol] + L-Valine [cytosol]
   Genes: NQ535_RS01225 [WP_007706964_1] and WP_007706965.1 and NQ535_RS27670 [WP_007708081_1] and WP_081734341.1 and WP_083790370.1

113. L-valine reversible transport via proton symport (periplasm)
   H+ [periplasm] + L-Valine [periplasm] ⇌ H+ [cytosol] + L-Valine [cytosol]

114. Xanthine transport in via proton symport (periplasm)
   H+ [periplasm] + Xanthine [periplasm] → H+ [cytosol] + Xanthine [cytosol]
   Genes: WP_007709972.1

115. Xanthine reversible transport (periplasm)
   Xanthine [periplasm] ⇌ Xanthine [cytosol]

116. D-xylose transport via ABC system (periplasm)
   ATP [cytosol] + H2O [cytosol] + D-Xylose [periplasm] → ADP [cytosol] + H+ [cytosol] + Phosphate [cytosol] + D-Xylose [cytosol]
   Genes: NQ535_RS21245 [WP_007709373_1] and NQ535_RS21235 [WP_007709377_1] and NQ535_RS21240 [WP_024737046_1]

117. D-xylose transport in via proton symport (periplasm)
   H+ [periplasm] + D-Xylose [periplasm] → H+ [cytosol] + D-Xylose [cytosol]
   Genes: NQ535_RS05435 [WP_007716682_1]

118. L-xylulose transport in via proton symport (periplasm)
   H+ [periplasm] + L-Xylulose [periplasm] → H+ [cytosol] + L-Xylulose [cytosol]

119. Arsenate reversible transport via symport (periplasm)
   H+ [periplasm] + Arsenate [periplasm] ⇌ Arsenate [cytosol] + H+ [cytosol]
   Genes: NQ535_RS24040 [WP_007709077_1]

120. Arsenate transporter via sodium antiport (periplasm)
   Arsenate [cytosol] + Sodium [periplasm] → Sodium [cytosol] + Arsenate [periplasm]

121. Indole transport via proton symport, irreversible (periplasm)
   H+ [cytosol] + Indole [cytosol] → H+ [periplasm] + Indole [periplasm]
   Genes: WP_007718824.1

122. Indole transport via proton symport, reversible (periplasm)
   H+ [periplasm] + Indole [periplasm] ⇌ H+ [cytosol] + Indole [cytosol]

123. Spermidine transport via ABC system (periplasm), EC 3.6.3.31
   ATP [cytosol] + H2O [cytosol] + Spermidine [periplasm] → ADP [cytosol] + H+ [cytosol] + Phosphate [cytosol] + Spermidine [cytosol]
   Genes: NQ535_RS03335 [WP_007706436_1] and NQ535_RS28255 [WP_007708299_1] and NQ535_RS26980 [WP_007719668_1] and NQ535_RS26985 [WP_007719669_1]

124. Spermidine transport out via proton antiport (periplasm)
   Spermidine [cytosol] + H+ [periplasm] → H+ [cytosol] + Spermidine [periplasm]